Pathway: Biosynthesis of nucleotide sugars - Kordia sp. SMS9
KEGG pathway kos01250
Organism: Kordia sp. SMS9 (Prokaryotes > Bacteria > Bacteroidota > Kordia)
Derived from the reference map by orthology, which does not show that the pathway is active here.
Class: Pathway map

CMP-KDO biosynthesis, ribulose-5P => CMP-KDO (module M00063, complete in this genome)
1. D-Ribulose 5-phosphate => D-Arabinose 5-phosphate. D-Arabinose 5-phosphate <=> D-Ribulose 5-phosphate (R01530, EC 5.3.1.13). Catalysed by arabinose-5-phosphate isomerase: kdsD (KORDIASMS9_03578).
2. D-Arabinose 5-phosphate => 3-Deoxy-D-manno-octulosonate 8-phosphate. 3-Deoxy-D-manno-octulosonate 8-phosphate + Orthophosphate <=> Phosphoenolpyruvate + D-Arabinose 5-phosphate + H2O (R03254, EC 2.5.1.55). Catalysed by 2-dehydro-3-deoxyphosphooctonate aldolase (KDO 8-P synthase): kdsA (KORDIASMS9_04627).
3. 3-Deoxy-D-manno-octulosonate 8-phosphate => 3-Deoxy-D-manno-octulosonate. 3-Deoxy-D-manno-octulosonate 8-phosphate + H2O <=> 3-Deoxy-D-manno-octulosonate + Orthophosphate (R03350, EC 3.1.3.45). Catalysed by 3-deoxy-D-manno-octulosonate 8-phosphate phosphatase (KDO 8-P phosphatase): kdsC (KORDIASMS9_02892).
4. 3-Deoxy-D-manno-octulosonate => CMP-3-deoxy-D-manno-octulosonate. CTP + 3-Deoxy-D-manno-octulosonate <=> Diphosphate + CMP-3-deoxy-D-manno-octulosonate (R03351, EC 2.7.7.38). Catalysed by 3-deoxy-manno-octulosonate cytidylyltransferase (CMP-KDO synthetase): kdsB (KORDIASMS9_02642).

dTDP-L-Rha biosynthesis, Glc-1P => dTDP-L-Rha (module M00793, complete in this genome)
1. D-Glucose 1-phosphate => dTDP-glucose. dTTP + D-Glucose 1-phosphate <=> Diphosphate + dTDP-glucose (R02328, EC 2.7.7.24). Catalysed by glucose-1-phosphate thymidylyltransferase: rfbA (KORDIASMS9_01176), glmU (KORDIASMS9_01266).
2. dTDP-glucose => dTDP-4-oxo-6-deoxy-D-glucose. dTDP-glucose <=> dTDP-4-oxo-6-deoxy-D-glucose + H2O (R06513, EC 4.2.1.46). Catalysed by dTDP-glucose 4,6-dehydratase: rfbB (KORDIASMS9_01175), arnA (KORDIASMS9_01207).
3. dTDP-4-oxo-6-deoxy-D-glucose <=> dTDP-4-dehydro-beta-L-rhamnose (R06514, EC 5.1.3.13). Catalysed by dTDP-4-dehydrorhamnose 3,5-epimerase: rfbC (KORDIASMS9_01177).
4. dTDP-4-dehydro-beta-L-rhamnose => dTDP-L-rhamnose. dTDP-L-rhamnose + NADP+ <=> dTDP-4-dehydro-beta-L-rhamnose + NADPH + H+ (R02777, EC 1.1.1.133). Catalysed by dTDP-4-dehydrorhamnose reductase: rmlD (KORDIASMS9_01178).

UDP-GalNAcA biosynthesis, UDP-GlcNAc => UDP-GalNAcA (module M01036, complete in this genome)
1. UDP-N-acetyl-alpha-D-glucosamine => UDP-N-acetyl-2-amino-2-deoxy-D-glucuronate. UDP-N-acetyl-alpha-D-glucosamine + 2 NAD+ + H2O <=> UDP-N-acetyl-2-amino-2-deoxy-D-glucuronate + 2 NADH + 2 H+ (R00421, EC 1.1.1.136). Catalysed by UDP-N-acetyl-D-glucosamine/UDP-N-acetyl-D-galactosamine dehydrogenase: wbpA (KORDIASMS9_01181).
2. UDP-N-acetyl-2-amino-2-deoxy-D-glucuronate <=> UDP-N-acetyl-D-galactosaminuronic acid (R08706, EC 5.1.3.45). Catalysed by UDP-N-acetylglucosamine/UDP-N-acetyl-alpha-D-glucosaminouronate 4-epimerase: wbgU (KORDIASMS9_01180).
3. From the substrate of step 1: UDP-N-acetyl-alpha-D-glucosamine <=> UDP-N-acetyl-D-galactosamine (R00418, EC 5.1.3.7). Catalysed by UDP-N-acetylglucosamine/UDP-N-acetyl-alpha-D-glucosaminouronate 4-epimerase: wbgU.
4. UDP-N-acetyl-D-galactosamine => UDP-N-acetyl-D-galactosaminuronic acid. UDP-N-acetyl-D-galactosamine + 2 NAD+ + H2O <=> UDP-N-acetyl-D-galactosaminuronic acid + 2 NADH + 2 H+ (R06894, EC 1.1.1.-). Catalysed by UDP-N-acetyl-D-glucosamine/UDP-N-acetyl-D-galactosamine dehydrogenase: wbpA.

CMP-Leg5Ac7Ac biosynthesis, UDP-BacNAc4NAc => CMP-Leg5Ac7Ac (module M01011, complete in this genome)
1. UDP-N,N'-diacetylbacillosamine => 2,4-Diacetamido-2,4,6-trideoxy-D-mannopyranose. UDP-N,N'-diacetylbacillosamine + H2O <=> UDP + 2,4-Diacetamido-2,4,6-trideoxy-D-mannopyranose (R10187, EC 3.2.1.184). Catalysed by GDP/UDP-N,N'-diacetylbacillosamine 2-epimerase (hydrolysing): KORDIASMS9_03608.
2. 2,4-Diacetamido-2,4,6-trideoxy-D-mannopyranose => N,N'-Diacetyllegionaminate. 2,4-Diacetamido-2,4,6-trideoxy-D-mannopyranose + Phosphoenolpyruvate + H2O <=> N,N'-Diacetyllegionaminate + Orthophosphate (R10304, EC 2.5.1.101). Catalysed by N,N'-diacetyllegionaminate synthase: legI (KORDIASMS9_03609).
3. N,N'-Diacetyllegionaminate => CMP-N,N'-diacetyllegionaminate. CTP + N,N'-Diacetyllegionaminate <=> CMP-N,N'-diacetyllegionaminate + Diphosphate (R10182, EC 2.7.7.82). Catalysed by CMP-N,N'-diacetyllegionaminic acid synthase: neuA (KORDIASMS9_03605).

GDP-Man biosynthesis, Fru-6P => GDP-Man (module M01000, complete in this genome)
1. D-Fructose 6-phosphate <=> D-Mannose 6-phosphate. D-Mannose 6-phosphate <=> D-Fructose 6-phosphate (R00772, EC 5.3.1.8). Catalysed by mannose-6-phosphate isomerase: manA (KORDIASMS9_02387).
2. D-Mannose 6-phosphate <=> D-Mannose 1-phosphate (R01818, EC 5.4.2.8). Catalysed by phosphomannomutase: algC (KORDIASMS9_03421).
3. D-Mannose 1-phosphate => GDP-mannose. GTP + D-Mannose 1-phosphate <=> Diphosphate + GDP-mannose (R00885, EC 2.7.7.13). Catalysed by mannose-1-phosphate guanylyltransferase: rfbM (KORDIASMS9_00157).

UDP-GlcA/GalA biosynthesis, UDP-Glc => UDP-GlcA => UDP-GalA (module M00999, complete in this genome)
1. UDP-glucose => UDP-glucuronate. UDP-glucose + H2O + 2 NAD+ <=> UDP-glucuronate + 2 NADH + 2 H+ (R00286, EC 1.1.1.22). Catalysed by UDPglucose 6-dehydrogenase: tuaD (KORDIASMS9_01206).
2. UDP-glucuronate <=> UDP-D-galacturonate (R01385, EC 5.1.3.6). Catalysed by UDP-glucuronate 4-epimerase: KORDIASMS9_04188.

UDP-ManNAcA biosynthesis, UDP-GlcNAc => UDP-ManNAcA (module M01014, complete in this genome)
1. UDP-N-acetyl-alpha-D-glucosamine <=> UDP-N-acetyl-D-mannosamine (R00420, EC 5.1.3.14). Catalysed by UDP-N-acetylglucosamine 2-epimerase (non-hydrolysing): wecB (KORDIASMS9_01182).
2. UDP-N-acetyl-D-mannosamine => UDP-N-acetyl-D-mannosaminouronate. UDP-N-acetyl-D-mannosamine + 2 NAD+ + H2O <=> UDP-N-acetyl-D-mannosaminouronate + 2 NADH + 2 H+ (R03317, EC 1.1.1.336). Catalysed by UDP-N-acetyl-D-mannosaminuronic acid dehydrogenase: wecC (KORDIASMS9_01183).

UDP-MurNAc biosynthesis, Fru-6P => UDP-MurNAc (module M00995, partly present)
1. D-Fructose 6-phosphate => D-Glucosamine 6-phosphate. L-Glutamine + D-Fructose 6-phosphate <=> L-Glutamate + D-Glucosamine 6-phosphate (R00768, EC 2.6.1.16). Catalysed by glutamine---fructose-6-phosphate transaminase (isomerizing): glmS (KORDIASMS9_00726).
2. D-Glucosamine 6-phosphate => alpha-D-Glucosamine 1-phosphate. Reaction R02060. No gene is listed for this step.
3. alpha-D-Glucosamine 1-phosphate => N-Acetyl-alpha-D-glucosamine 1-phosphate. Reaction R05332. No gene is listed for this step.
4. N-Acetyl-alpha-D-glucosamine 1-phosphate => UDP-N-acetyl-alpha-D-glucosamine. Reaction R00416. No gene is listed for this step.
5. UDP-N-acetyl-alpha-D-glucosamine => UDP-N-acetyl-3-(1-carboxyvinyl)-D-glucosamine. Phosphoenolpyruvate + UDP-N-acetyl-alpha-D-glucosamine <=> UDP-N-acetyl-3-(1-carboxyvinyl)-D-glucosamine + Orthophosphate (R00660, EC 2.5.1.7). Catalysed by UDP-N-acetylglucosamine 1-carboxyvinyltransferase: murA (KORDIASMS9_02851).
6. UDP-N-acetyl-3-(1-carboxyvinyl)-D-glucosamine => UDP-N-acetylmuramate. UDP-N-acetylmuramate + NAD+ <=> UDP-N-acetyl-3-(1-carboxyvinyl)-D-glucosamine + NADH + H+ (R03191, EC 1.3.1.98). Catalysed by UDP-N-acetylmuramate dehydrogenase: murB (KORDIASMS9_02291). Alternatively: UDP-N-acetylmuramate + NADP+ <=> UDP-N-acetyl-3-(1-carboxyvinyl)-D-glucosamine + NADPH + H+ (R03192, EC 1.3.1.98). Catalysed by UDP-N-acetylmuramate dehydrogenase: murB.

UDP-Glc biosynthesis, Glc => UDP-Glc (module M00549, partly present)
1. alpha-D-Glucose => alpha-D-Glucose 6-phosphate. ATP + alpha-D-Glucose <=> ADP + alpha-D-Glucose 6-phosphate (R01786, EC 2.7.1.2). Catalysed by glucokinase: glkA (KORDIASMS9_02978).
2. alpha-D-Glucose 6-phosphate => D-Glucose 1-phosphate. D-Glucose 1-phosphate <=> alpha-D-Glucose 6-phosphate (R00959, EC 5.4.2.2). Catalysed by phosphoglucomutase: pgcA (KORDIASMS9_04083).
3. D-Glucose 1-phosphate => UDP-glucose. Reaction R00289. No gene is listed for this step.

Further reactions
* UDP-2-acetamido-2-deoxy-alpha-D-ribo-hex-3-uluronate => UDP-2-acetamido-3-amino-2,3-dideoxy-alpha-D-glucuronate. UDP-2-acetamido-2-deoxy-alpha-D-ribo-hex-3-uluronate + L-Glutamate <=> UDP-2-acetamido-3-amino-2,3-dideoxy-alpha-D-glucuronate + 2-Oxoglutarate (R10141, EC 2.6.1.98). Catalysed by UDP-2-acetamido-2-deoxy-ribo-hexuluronate aminotransferase: wbpE (KORDIASMS9_01913).
* 1,6-Anhydro-N-acetyl-beta-muramate => N-Acetylmuramic acid 6-phosphate. ATP + 1,6-Anhydro-N-acetyl-beta-muramate + H2O <=> ADP + N-Acetylmuramic acid 6-phosphate (R12755, EC 2.7.1.170). Catalysed by anhydro-N-acetylmuramic acid kinase: anmK (KORDIASMS9_00186).
* UDP-glucose <=> UDP-alpha-D-galactose (R00291, EC 5.1.3.2). Catalysed by UDP-glucose 4-epimerase: galE (KORDIASMS9_01914).
* D-Glucose 1-phosphate => ADP-glucose. ATP + D-Glucose 1-phosphate <=> Diphosphate + ADP-glucose (R00948, EC 2.7.7.27). Catalysed by glucose-1-phosphate adenylyltransferase: glgC (KORDIASMS9_04322).
* alpha-D-Glucose 6-phosphate <=> D-Fructose 6-phosphate (R13199, EC 5.3.1.9). Catalysed by glucose-6-phosphate isomerase: pgi (KORDIASMS9_00866).
* D-Fructose => D-Fructose 6-phosphate. ATP + D-Fructose <=> ADP + D-Fructose 6-phosphate (R00760, EC 2.7.1.4). Catalysed by fructokinase: scrK (KORDIASMS9_02946).

Modules complete in this genome
* CMP-KDO biosynthesis, ribulose-5P => CMP-KDO (M00063)
* dTDP-L-Rha biosynthesis, Glc-1P => dTDP-L-Rha (M00793)
* UDP-GalNAcA biosynthesis, UDP-GlcNAc => UDP-GalNAcA (M01036)
* UDP-GlcA/GalA biosynthesis, UDP-Glc => UDP-GlcA => UDP-GalA (M00999)
* UDP-ManNAcA biosynthesis, UDP-GlcNAc => UDP-ManNAcA (M01014)
* CMP-Leg5Ac7Ac biosynthesis, UDP-BacNAc4NAc => CMP-Leg5Ac7Ac (M01011)
* GDP-Man biosynthesis, Fru-6P => GDP-Man (M01000)
